One subsystem of AGORA 1.03 Clostridium bifermentans ATCC 19299, a genome-scale metabolic model of Clostridium bifermentans ATCC 19299: 164 reactions and 21 genes (part 2 of 2).

- H+ + Phosphatidylserine (14-methyl-hexadecanoyl, anteiso-C17) => CO2 + Phosphatidylethanolamine (14-methyl-hexadecanoyl, anteiso-C17) in the cytosol. anteisoheptadecanoyl-phosphatidylserine decarboxylase, encoded by unknown gene.
- H2O + 1,2-dianteisoheptadecanoyl-sn-glycerol 3-phosphate (14-methyl-hexadecanoyl, anteiso-C17) => 1,2-Dianteisoheptadecanoyl-sn-glycerol + phosphate in the cytosol. anteisoheptadecanoyl-phosphatidic acid phosphatase, no gene assigned.
- 1,2-Dianteisoheptadecanoyl-sn-glycerol + UDPglucose <=> H+ + Monoglucosyl-1,2 dianteisoheptadecanoylglycerol + UDP in the cytosol. anteisoheptadecanoyl-UDP-glucosyltransferase (monoglucosyl), encoded by unknown gene.
- Monoglucosyl-1,2 dianteisoheptadecanoylglycerol + UDPglucose <=> Diglucosyl-1,2 dianteisoheptadecanoylglycerol + H+ + UDP in the cytosol. anteisoheptadecanoyl-UDP-glucosyltransferase (diglucosyl), encoded by unknown gene.
- 1,2-Dianteisoheptadecanoyl-sn-glycerol + ATP => ADP + H+ + 1,2-dianteisoheptadecanoyl-sn-glycerol 3-phosphate (14-methyl-hexadecanoyl, anteiso-C17) in the cytosol. anteisoheptadecanoyl-Diacylglycerol kinase, encoded by g.208271.CDS.1885.
- Glycerol 3-phosphate + H+ + fa1coa,Iso-C14:0 CoA Isotetradecanoyl-CoA => 1-isotetradecanoyl-sn-glycerol 3-phosphate (12-methyl-tridecanoyl, iso-C14) + CoA in the cytosol. isotetradecanoyl-glycerol-3-phosphate O-acyltransferase, encoded by g.208271.CDS.2056 and g.208271.CDS.2428.
- 1-isotetradecanoyl-sn-glycerol 3-phosphate (12-methyl-tridecanoyl, iso-C14) + fa1coa,Iso-C14:0 CoA Isotetradecanoyl-CoA => CoA + H+ + 1,2-diisotetradecanoyl-sn-glycerol 3-phosphate (12-methyl-tridecanoyl, iso-C14) in the cytosol. isotetradecanoyl-1-acylglycerol-3-phosphate O-acyltransferase, encoded by g.208271.CDS.3259.
- CTP + H+ + 1,2-diisotetradecanoyl-sn-glycerol 3-phosphate (12-methyl-tridecanoyl, iso-C14) => CDP-1,2-diisotetradecanoylglycerol (12-methyl-tridecanoyl, iso-C14) + Diphosphate in the cytosol. isotetradecanoyl-phosphatidate cytidylyltransferase, encoded by g.208271.CDS.1894.
- CDP-1,2-diisotetradecanoylglycerol (12-methyl-tridecanoyl, iso-C14) + Glycerol 3-phosphate => CMP + H+ + Phosphatidylglycerophosphate (12-methyltridecanoyl, iso-C14) in the cytosol. isotetradecanoyl-CDPdiacylglycerolsn-glycerol-3-phosphate 3-phosphatidyltransferase, encoded by g.208271.CDS.896 or g.208271.CDS.1918.
- Glycerol 3-phosphate + H+ + fa3coa,Iso-C15:0 CoA Isopentadecanoyl-CoA => 1-isopentadecanoyl-sn-glycerol 3-phosphate (13-methyl-tetradecanoyl, iso-C15) + CoA in the cytosol. isopentadecanoyl-glycerol-3-phosphate O-acyltransferase, encoded by g.208271.CDS.2056 and g.208271.CDS.2428.
- 1-isopentadecanoyl-sn-glycerol 3-phosphate (13-methyl-tetradecanoyl, iso-C15) + fa3coa,Iso-C15:0 CoA Isopentadecanoyl-CoA => CoA + H+ + 1,2-diisopentadecanoyl-sn-glycerol 3-phosphate (13-methyl-tetradecanoyl, iso-C15) in the cytosol. isopentadecanoyl-1-acylglycerol-3-phosphate O-acyltransferase, encoded by g.208271.CDS.3259.
- CTP + H+ + 1,2-diisopentadecanoyl-sn-glycerol 3-phosphate (13-methyl-tetradecanoyl, iso-C15) => CDP-1,2-diisopentadecanoylglycerol (13-methyl-tetradecanoyl, iso-C15) + Diphosphate in the cytosol. isopentadecanoyl-phosphatidate cytidylyltransferase, encoded by g.208271.CDS.1894.
- CDP-1,2-diisopentadecanoylglycerol (13-methyl-tetradecanoyl, iso-C15) + Glycerol 3-phosphate => CMP + H+ + Phosphatidylglycerophosphate (13-methyltetradecanoyl, iso-C15) in the cytosol. isopentadecanoyl-CDPdiacylglycerolsn-glycerol-3-phosphate 3-phosphatidyltransferase, encoded by g.208271.CDS.896 or g.208271.CDS.1918.
- Glycerol 3-phosphate + H+ + fa6coa,Iso-C16:0 CoA Isohexadecanoyl-CoA => 1-isohexadecanoyl-sn-glycerol 3-phosphate (14-methyl-pentadecanoyl, iso-C16) + CoA in the cytosol. isohexadecanoyl-glycerol-3-phosphate O-acyltransferase, encoded by g.208271.CDS.2428 and g.208271.CDS.2056.
- 1-isohexadecanoyl-sn-glycerol 3-phosphate (14-methyl-pentadecanoyl, iso-C16) + fa6coa,Iso-C16:0 CoA Isohexadecanoyl-CoA => CoA + H+ + 1,2-diisohexadecanoyl-sn-glycerol 3-phosphate (14-methyl-pentadecanoyl, iso-C16) in the cytosol. isohexadecanoyl-1-acylglycerol-3-phosphate O-acyltransferase, encoded by g.208271.CDS.3259.
- CTP + H+ + 1,2-diisohexadecanoyl-sn-glycerol 3-phosphate (14-methyl-pentadecanoyl, iso-C16) => CDP-1,2-diisohexadecanoylglycerol (14-methyl-pentadecanoyl, iso-C16) + Diphosphate in the cytosol. isohexadecanoyl-phosphatidate cytidylyltransferase, encoded by g.208271.CDS.1894.
- CDP-1,2-diisohexadecanoylglycerol (14-methyl-pentadecanoyl, iso-C16) + Glycerol 3-phosphate => CMP + H+ + Phosphatidylglycerophosphate (14-methylpentadecanoyl, iso-C16) in the cytosol. isohexadecanoyl-CDPdiacylglycerolsn-glycerol-3-phosphate 3-phosphatidyltransferase, encoded by g.208271.CDS.1918 or g.208271.CDS.896.
- Glycerol 3-phosphate + fa11coa, Iso-C17:0 CoA Isoheptadecanoyl-CoA => 1-isoheptadecanoyl-sn-glycerol 3-phosphate (15-methyl-hexadecanoyl, iso-C17) + CoA in the cytosol. isoheptadecanoyl-glycerol-3-phosphate O-acyltransferase, encoded by g.208271.CDS.2056 and g.208271.CDS.2428.
- 1-isoheptadecanoyl-sn-glycerol 3-phosphate (15-methyl-hexadecanoyl, iso-C17) + fa11coa, Iso-C17:0 CoA Isoheptadecanoyl-CoA => CoA + 1,2-diisoheptadecanoyl-sn-glycerol 3-phosphate (15-methyl-hexadecanoyl, iso-C17) in the cytosol. isoheptadecanoyl-1-acylglycerol-3-phosphate O-acyltransferase, encoded by g.208271.CDS.3259.
- CTP + H+ + 1,2-diisoheptadecanoyl-sn-glycerol 3-phosphate (15-methyl-hexadecanoyl, iso-C17) => CDP-1,2-diisoheptadecanoylglycerol (15-methyl-hexadecanoyl, iso-C17) + Diphosphate in the cytosol. isoheptadecanoyl-phosphatidate cytidylyltransferase, encoded by g.208271.CDS.1894.
- CDP-1,2-diisoheptadecanoylglycerol (15-methyl-hexadecanoyl, iso-C17) + Glycerol 3-phosphate => CMP + H+ + Phosphatidylglycerophosphate (15-methyl-hexadecanoyl, iso-C17) in the cytosol. isoheptadecanoyl-CDPdiacylglycerolsn-glycerol-3-phosphate 3-phosphatidyltransferase, encoded by g.208271.CDS.1918 or g.208271.CDS.896.
- H2O + Phosphatidylglycerophosphate (15-methyl-hexadecanoyl, iso-C17) => Phosphatidylglycerol (15-methyl-hexadecanoyl, iso-C17) + phosphate in the cytosol. isoheptadecanoyl-Phosphatidylglycerophosphate phosphohydrolase, encoded by unknown gene.
- CDP-1,2-diisoheptadecanoylglycerol (15-methyl-hexadecanoyl, iso-C17) + L-serine => CMP + H+ + Phosphatidylserine (15-methyl-hexadecanoyl, iso-C17) in the cytosol. isoheptadecanoyl-CDPdiacylglycerol-serine O-phosphatidyltransferase, encoded by unknown gene.
- H+ + Phosphatidylserine (15-methyl-hexadecanoyl, iso-C17) => CO2 + Phosphatidylethanolamine (15-methyl-hexadecanoyl, iso-C17) in the cytosol. isoheptadecanoyl-phosphatidylserine decarboxylase, encoded by unknown gene.
- H2O + 1,2-diisoheptadecanoyl-sn-glycerol 3-phosphate (15-methyl-hexadecanoyl, iso-C17) => 1,2-Diisoheptadecanoyl-sn-glycerol + phosphate in the cytosol. isoheptadecanoyl-phosphatidic acid phosphatase, no gene assigned.
- 1,2-Diisoheptadecanoyl-sn-glycerol + ATP => ADP + H+ + 1,2-diisoheptadecanoyl-sn-glycerol 3-phosphate (15-methyl-hexadecanoyl, iso-C17) in the cytosol. isoheptadecanoyl-Diacylglycerol kinase, encoded by g.208271.CDS.1885.
- CTP + Glycerol 3-phosphate + H+ => CDPglycerol + Diphosphate in the cytosol. glycerol-3-phosphate cytidylyltransferase (EC 2.7.7.39), encoded by unknown gene.
- FAD + Glycerol 3-phosphate => Dihydroxyacetone phosphate + FADH2 in the cytosol. glycerol 3 phosphate dehydrogenase FAD irreversible, encoded by g.208271.CDS.2349 or g.208271.CDS.690.
- CDP-1,2-dioctadecanoylglycerol + L-serine => CMP + H+ + phosphatidylserine (dioctadecanoyl, n-C18:0) in the cytosol. Phosphatidylserine syntase (n-C18:0) (EC 2.7.8.8), no gene assigned.
- H+ + phosphatidylserine (dioctadecanoyl, n-C18:0) => CO2 + phosphatidylethanolamine (dioctadecanoyl, n-C18:0) in the cytosol. Phosphatidylserine decarboxylase (n-C18:0) (EC 4.1.1.65), no gene assigned.
- Acetyl-CoA + H2O + 2,3,4,5-Tetrahydrodipicolinate <=> N Acetyl L 2 amino 6 oxopimelate + CoA in the cytosol. apolipoprotein N acyl transferase, encoded by g.208271.CDS.2890.
- 1,2-Diacyl-sn-glycerol (didodecanoyl, n-C12:0) + ATP => ADP + H+ + 1,2-didodecanoyl-sn-glycerol 3-phosphate in the cytosol. diacylglycerol kinase (n-C12:0), encoded by g.208271.CDS.1885.
- 1,2-Diacyl-sn-glycerol (ditetradecanoyl, n-C14:0) + ATP => ADP + H+ + 1,2-ditetradecanoyl-sn-glycerol 3-phosphate in the cytosol. diacylglycerol kinase (n-C14:0), encoded by g.208271.CDS.1885.
- 1,2-Diacyl-sn-glycerol (ditetradec-7-enoyl, n-C14:1) + ATP => ADP + H+ + 1,2-ditetradec-7-enoyl-sn-glycerol 3-phosphate in the cytosol. diacylglycerol kinase (n-C14:1), encoded by g.208271.CDS.1885.
- 1,2-Diacyl-sn-glycerol (dihexadecanoyl, n-C16:0) + ATP => ADP + H+ + 1,2-dihexadecanoyl-sn-glycerol 3-phosphate in the cytosol. diacylglycerol kinase (n-C16:0) (EC 2.7.1.107), encoded by g.208271.CDS.1885.
- 1,2-Diacyl-sn-glycerol (dihexadec-9-enoyl, n-C16:1) + ATP => ADP + H+ + 1,2-dihexadec-9-enoyl-sn-glycerol 3-phosphate in the cytosol. diacylglycerol kinase (n-C16:1), encoded by g.208271.CDS.1885.
- 1,2-Diacyl-sn-glycerol (dioctadecanoyl, n-C18:0) + ATP => ADP + H+ + 1,2-dioctadecanoyl-sn-glycerol 3-phosphate in the cytosol. diacylglycerol kinase (n-C18:0), encoded by g.208271.CDS.1885.
- 1,2-Diacyl-sn-glycerol (dioctadec-11-enoyl, n-C18:1) + ATP => ADP + H+ + 1,2-dioctadec-11-enoyl-sn-glycerol 3-phosphate in the cytosol. diacylglycerol kinase (n-C18:1), encoded by g.208271.CDS.1885.
- sn-Glycero-3-phosphocholine + H2O => Choline + Glycerol 3-phosphate + H+ in the cytosol. Glycerophosphodiester Phosphodiesterase (Glycerophosphocholine) (EC 3.1.4.2, 3.1.4.46), encoded by g.208271.CDS.854.
- 1,2-Dianteisopentadecanoyl-sn-glycerol + ATP => ADP + H+ + 1,2-dianteisopentadecanoyl-sn-glycerol 3-phosphate (12-methyl-tetradecanoyl, anteiso-C15) in the cytosol. anteisopentadecanoyl-Diacylglycerol kinase, encoded by g.208271.CDS.1885.
- 1,2-Diisohexadecanoyl-sn-glycerol + ATP => ADP + H+ + 1,2-diisohexadecanoyl-sn-glycerol 3-phosphate (14-methyl-pentadecanoyl, iso-C16) in the cytosol. isohexadecanoyl-Diacylglycerol kinase, encoded by g.208271.CDS.1885.
- 1,2-Diisopentadecanoyl-sn-glycerol + ATP => ADP + H+ + 1,2-diisopentadecanoyl-sn-glycerol 3-phosphate (13-methyl-tetradecanoyl, iso-C15) in the cytosol. isopentadecanoyl-Diacylglycerol kinase, encoded by g.208271.CDS.1885.
- 1,2-Diisotetradecanoyl-sn-glycerol + ATP => ADP + H+ + 1,2-diisotetradecanoyl-sn-glycerol 3-phosphate (12-methyl-tridecanoyl, iso-C14) in the cytosol. isotetradecanoyl-Diacylglycerol kinase, encoded by g.208271.CDS.1885.
- 1-Acyl-sn-glycero-3-phosphoethanolamine (n-C12:0) + H2O => laurate + sn-Glycero-3-phosphoethanolamine + H+ in the cytosol. Lysophospholipase L1 (2-acylglycerophosphoethanolamine, n-C12:0), encoded by g.208271.CDS.3326.
- sn-Glycero-3-phosphoethanolamine + H2O => Ethanolamine + Glycerol 3-phosphate + H+ in the cytosol. Glycerophosphodiester phosphodiesterase (Glycerophosphoethanolamine) (EC 3.1.4.2, 3.1.4.46), encoded by g.208271.CDS.854.
- 1-Acyl-sn-glycero-3-phosphoethanolamine (n-C14:0) + H2O => sn-Glycero-3-phosphoethanolamine + H+ + tetradecanoate (n-C14:0) in the cytosol. Lysophospholipase L1 (2-acylglycerophosphoethanolamine, n-C14:0), encoded by g.208271.CDS.3326.
- 1-Acyl-sn-glycero-3-phosphoethanolamine (n-C14:1) + H2O => sn-Glycero-3-phosphoethanolamine + H+ + tetradecenoate (n-C14:1) in the cytosol. Lysophospholipase L1 (2-acylglycerophosphoethanolamine, n-C14:1), encoded by g.208271.CDS.3326.
- 1-Acyl-sn-glycero-3-phosphoethanolamine (n-C16:0) + H2O => sn-Glycero-3-phosphoethanolamine + H+ + Hexadecanoate (n-C16:0) in the cytosol. Lysophospholipase L1 (2-acylglycerophosphoethanolamine, n-C16:0), encoded by g.208271.CDS.3326.
- 1-Acyl-sn-glycero-3-phosphoethanolamine (n-C16:1) + H2O => sn-Glycero-3-phosphoethanolamine + H+ + Hexadecenoate (n-C16:1) in the cytosol. Lysophospholipase L1 (2-acylglycerophosphoethanolamine, n-C16:1), encoded by g.208271.CDS.3326.
- 1-Acyl-sn-glycero-3-phosphoethanolamine (n-C18:0) + H2O => sn-Glycero-3-phosphoethanolamine + H+ + octadecanoate (n-C18:0) in the cytosol. Lysophospholipase L1 (2-acylglycerophosphoethanolamine, n-C18:0), encoded by g.208271.CDS.3326.
- 1-Acyl-sn-glycero-3-phosphoethanolamine (n-C18:1) + H2O => sn-Glycero-3-phosphoethanolamine + H+ + octadecenoate (n-C18:1) in the cytosol. Lysophospholipase L1 (2-acylglycerophosphoethanolamine, n-C18:1), encoded by g.208271.CDS.3326.
- 1-Acyl-sn-glycero-3-phosphoglycerol (n-C12:0) + H2O => laurate + Glycerophosphoglycerol + H+ in the cytosol. Lysophospholipase L1 (2-acylglycerophosphoglycerol, n-C12:0), encoded by g.208271.CDS.3326.
- Glycerophosphoglycerol + H2O => Glycerol 3-phosphate + Glycerol + H+ in the cytosol. Glycerophosphodiester phosphodiesterase (Glycerophosphoglycerol) (EC 3.1.4.46), encoded by g.208271.CDS.854.
- 1-Acyl-sn-glycero-3-phosphoglycerol (n-C14:0) + H2O => Glycerophosphoglycerol + H+ + tetradecanoate (n-C14:0) in the cytosol. Lysophospholipase L1 (2-acylglycerophosphoglycerol, n-C14:0), encoded by g.208271.CDS.3326.
- 1-Acyl-sn-glycero-3-phosphoglycerol (n-C14:1) + H2O => Glycerophosphoglycerol + H+ + tetradecenoate (n-C14:1) in the cytosol. Lysophospholipase L1 (2-acylglycerophosphoglycerol, n-C14:1), encoded by g.208271.CDS.3326.
- 1-Acyl-sn-glycero-3-phosphoglycerol (n-C16:0) + H2O => Glycerophosphoglycerol + H+ + Hexadecanoate (n-C16:0) in the cytosol. Lysophospholipase L1 (2-acylglycerophosphoglycerol, n-C16:0), encoded by g.208271.CDS.3326.
- 1-Acyl-sn-glycero-3-phosphoglycerol (n-C16:1) + H2O => Glycerophosphoglycerol + H+ + Hexadecenoate (n-C16:1) in the cytosol. Lysophospholipase L1 (2-acylglycerophosphoglycerol, n-C16:1), encoded by g.208271.CDS.3326.
- 1-Acyl-sn-glycero-3-phosphoglycerol (n-C18:0) + H2O => Glycerophosphoglycerol + H+ + octadecanoate (n-C18:0) in the cytosol. Lysophospholipase L1 (2-acylglycerophosphoglycerol, n-C18:0), encoded by g.208271.CDS.3326.
- 1-Acyl-sn-glycero-3-phosphoglycerol (n-C18:1) + H2O => Glycerophosphoglycerol + H+ + octadecenoate (n-C18:1) in the cytosol. Lysophospholipase L1 (2-acylglycerophosphoglycerol, n-C18:1), encoded by g.208271.CDS.3326.
- 2-dodecanoyl-sn-glycerol 3-phosphate + H2O => laurate + Glycerol 3-phosphate + 2 H+ in the cytosol. Lysophospholipase L2 (2-acylglycerophosphotidate, n-C12:0) (EC 3.1.1.5), encoded by g.208271.CDS.3326.
- 2-tetradecanoyl-sn-glycerol 3-phosphate + H2O => Glycerol 3-phosphate + 2 H+ + tetradecanoate (n-C14:0) in the cytosol. Lysophospholipase L2 (2-acylglycerophosphotidate, n-C14:0) (EC 3.1.1.5), encoded by g.208271.CDS.3326.
- 2-tetradec-7-enoyl-sn-glycerol 3-phosphate + H2O => Glycerol 3-phosphate + 2 H+ + tetradecenoate (n-C14:1) in the cytosol. Lysophospholipase L2 (2-acylglycerophosphotidate, n-C14:1) (EC 3.1.1.5), encoded by g.208271.CDS.3326.
- 2-hexadecanoyl-sn-glycerol 3-phosphate + H2O => Glycerol 3-phosphate + 2 H+ + Hexadecanoate (n-C16:0) in the cytosol. Lysophospholipase L2 (2-acylglycerophosphotidate, n-C16:0) (EC 3.1.1.5), encoded by g.208271.CDS.3326.
- 2-hexadec-9-enoyl-sn-glycerol 3-phosphate + H2O => Glycerol 3-phosphate + 2 H+ + Hexadecenoate (n-C16:1) in the cytosol. Lysophospholipase L2 (2-acylglycerophosphotidate, n-C16:1), encoded by g.208271.CDS.3326.
- 2-octadecanoyl-sn-glycerol 3-phosphate + H2O => Glycerol 3-phosphate + 2 H+ + octadecanoate (n-C18:0) in the cytosol. Lysophospholipase L2 (2-acylglycerophosphotidate, n-C18:0) (EC 3.1.1.5), encoded by g.208271.CDS.3326.
- 2-octadec-11-enoyl-sn-glycerol 3-phosphate + H2O => Glycerol 3-phosphate + 2 H+ + octadecenoate (n-C18:1) in the cytosol. Lysophospholipase L2 (2-acylglycerophosphotidate, n-C18:1), encoded by g.208271.CDS.3326.
- 2-Acyl-sn-glycero-3-phosphoethanolamine (n-C12:0) + H2O => laurate + sn-Glycero-3-phosphoethanolamine + H+ in the cytosol. Lysophospholipase L2 (2-acylglycerophosphoethanolamine, n-C12:0), encoded by g.208271.CDS.3326.
- 2-Acyl-sn-glycero-3-phosphoethanolamine (n-C14:0) + H2O => sn-Glycero-3-phosphoethanolamine + H+ + tetradecanoate (n-C14:0) in the cytosol. Lysophospholipase L2 (2-acylglycerophosphoethanolamine, n-C14:0), encoded by g.208271.CDS.3326.
- 2-Acyl-sn-glycero-3-phosphoethanolamine (n-C14:1) + H2O => sn-Glycero-3-phosphoethanolamine + H+ + tetradecenoate (n-C14:1) in the cytosol. Lysophospholipase L2 (2-acylglycerophosphoethanolamine, n-C14:1), encoded by g.208271.CDS.3326.
- 2-Acyl-sn-glycero-3-phosphoethanolamine (n-C16:0) + H2O => sn-Glycero-3-phosphoethanolamine + H+ + Hexadecanoate (n-C16:0) in the cytosol. Lysophospholipase L2 (2-acylglycerophosphoethanolamine, n-C16:0) (EC 3.1.1.5), encoded by g.208271.CDS.3326.
- 2-Acyl-sn-glycero-3-phosphoethanolamine (n-C16:1) + H2O => sn-Glycero-3-phosphoethanolamine + H+ + Hexadecenoate (n-C16:1) in the cytosol. Lysophospholipase L2 (2-acylglycerophosphoethanolamine, n-C16:1), encoded by g.208271.CDS.3326.
- 2-Acyl-sn-glycero-3-phosphoethanolamine (n-C18:0) + H2O => sn-Glycero-3-phosphoethanolamine + H+ + octadecanoate (n-C18:0) in the cytosol. Lysophospholipase L2 (2-acylglycerophosphoethanolamine, n-C18:0) (EC 3.1.1.5), encoded by g.208271.CDS.3326.
- 2-Acyl-sn-glycero-3-phosphoethanolamine (n-C18:1) + H2O => sn-Glycero-3-phosphoethanolamine + H+ + octadecenoate (n-C18:1) in the cytosol. Lysophospholipase L2 (2-acylglycerophosphoethanolamine, n-C18:1), encoded by g.208271.CDS.3326.
- 2-Acyl-sn-glycero-3-phosphoglycerol (n-C12:0) + H2O => laurate + Glycerophosphoglycerol + H+ in the cytosol. Lysophospholipase L2 (2-acylglycerophosphoglycerol, n-C12:0), encoded by g.208271.CDS.3326.
- 2-Acyl-sn-glycero-3-phosphoglycerol (n-C14:0) + H2O => Glycerophosphoglycerol + H+ + tetradecanoate (n-C14:0) in the cytosol. Lysophospholipase L2 (2-acylglycerophosphoglycerol, n-C14:0), encoded by g.208271.CDS.3326.
- 2-Acyl-sn-glycero-3-phosphoglycerol (n-C14:1) + H2O => Glycerophosphoglycerol + H+ + tetradecenoate (n-C14:1) in the cytosol. Lysophospholipase L2 (2-acylglycerophosphoglycerol, n-C14:1), encoded by g.208271.CDS.3326.
- 2-Acyl-sn-glycero-3-phosphoglycerol (n-C16:0) + H2O => Glycerophosphoglycerol + H+ + Hexadecanoate (n-C16:0) in the cytosol. Lysophospholipase L2 (2-acylglycerophosphoglycerol, n-C16:0), encoded by g.208271.CDS.3326.
- 2-Acyl-sn-glycero-3-phosphoglycerol (n-C16:1) + H2O => Glycerophosphoglycerol + H+ + Hexadecenoate (n-C16:1) in the cytosol. Lysophospholipase L2 (2-acylglycerophosphoglycerol, n-C16:1), encoded by g.208271.CDS.3326.
- 2-Acyl-sn-glycero-3-phosphoglycerol (n-C18:0) + H2O => Glycerophosphoglycerol + H+ + octadecanoate (n-C18:0) in the cytosol. Lysophospholipase L2 (2-acylglycerophosphoglycerol, n-C18:0), encoded by g.208271.CDS.3326.
- 2-Acyl-sn-glycero-3-phosphoglycerol (n-C18:1) + H2O => Glycerophosphoglycerol + H+ + octadecenoate (n-C18:1) in the cytosol. Lysophospholipase L2 (2-acylglycerophosphoglycerol, n-C18:1), encoded by g.208271.CDS.3326.
- CTP + O-phosphonatoethanaminium(1-) + H+ => CDP-ethanolamine(1-) + Diphosphate in the cytosol. Phosphoethanolamine Cytidyltransferase (EC 2.7.7.14), encoded by g.208271.CDS.1673.

Subsystem: Glycerophospholipid metabolism